AGORA2 Staphylococcus aureus subsp aureus 21272: Glutathione metabolism
Organism: Staphylococcus aureus subsp aureus 21272
6 reactions and 4 genes.

- L-3-Cyanoalanine + L-glutamate + H+ ⇌ gamma-Glutamyl-beta-cyanoalanine + H2O in the cytosol. (5-Glutamyl)-peptide:amino-acid 5-glutamyltransferase (EC 2.3.2.2), encoded by SA21272_RS08305.
- L-3-Cyanoalanine + L-glutamate + 2 H+ → gamma-Glutamyl-3-aminopropiononitrile + CO2 + H2O in the cytosol. (5-Glutamyl)-peptide:amino-acid 5-glutamyltransferase (EC 2.3.2.2), encoded by SA21272_RS08305.
- L-cysteinylglycine + H2O → L-cysteine + Glycine in the cytosol. Alanyl Aminopeptidase (Cys-Gly) (EC 3.4.11.1, 3.4.11.2, 3.4.11.23, 3.4.13.-, 3.4.13.18), encoded by SA21272_RS11620 or SA21272_RS16575 or SA21272_RS05360.
- ATP + L-cysteine + L-glutamate → ADP + gamma-L-Glutamyl-L-cysteine + H+ + phosphate in the cytosol. Gamma-Glutamylcysteine Synthetase (EC 6.3.2.2), no gene assigned.
- ATP + gamma-L-Glutamyl-L-cysteine + Glycine → ADP + Reduced glutathione + H+ + phosphate in the cytosol. Glutathione Synthetase (EC 6.3.2.3), no gene assigned.
- L-cysteinylglycine + L-glutamate → Reduced glutathione + H2O in the cytosol. Gamma-glutamyltransferase (EC 2.3.2.2), encoded by SA21272_RS08305.

Genes: SA21272_RS08305, SA21272_RS11620, SA21272_RS16575, SA21272_RS05360